Amino sugar and nucleotide sugar metabolism in Pseudomonas aeruginosa PAO1
Subsystem of Pseudomonas_aeruginosa_PAO1_SEED_model (yw595/SEED), a genome-scale metabolic model of Pseudomonas aeruginosa PAO1. It holds 8 reactions and 7 genes.
The model file names no subsystems; reactions are grouped by the subsystem or pathway that their identifiers have in BiGG, VMH, KEGG or MetaCyc, so a group may be only a fragment of its pathway.

1. N-Acetyl-D-glucosamine-6-phosphate amidohydrolase (rxn01484), EC 3.5.1.25
   H2O + N-Acetyl-D-glucosamine 6-phosphate <-> Acetate + D-Glucosamine phosphate  (cytosol)
   Genes: PA3758

2. D-Glucosamine 1-phosphate 1,6-phosphomutase (rxn01485), EC 5.4.2.2
   D-Glucosamine1-phosphate <-> D-Glucosamine phosphate  (cytosol)
   Genes: glmM [PA4749]

3. Acetyl-CoA:D-glucosamine-1-phosphate N-acetyltransferase (rxn03638), EC 2.3.1.4
   Acetyl-CoA + D-Glucosamine1-phosphate -> CoA + H+ + N-Acetyl-D-glucosamine1-phosphate  (cytosol)
   Genes: glmU [PA5552]

4. UTP:N-acetyl-alpha-D-glucosamine-1-phosphate uridylyltransferase (rxn00293), EC 2.7.7.23
   UTP + N-Acetyl-D-glucosamine1-phosphate <-> PPi + UDP-N-acetylglucosamine  (cytosol)
   Genes: glmU [PA5552]

5. UDP-N-acetyl-D-glucosamine 2-epimerase (rxn00297), EC 5.1.3.14
   UDP-N-acetylglucosamine <-> UDP-N-acetyl-D-mannosamine  (cytosol)
   Genes: wbpI [PA3148]

6. UDP-N-acetyl-D-glucosamine 4-epimerase (rxn00295), EC 5.1.3.7
   UDP-N-acetylglucosamine <-> UDP-N-acetyl-D-galactosamine  (cytosol)
   Genes: wbpM [PA3141]

7. Phosphoenolpyruvate:UDP-N-acetyl-D-glucosamine (rxn00461), EC 2.5.1.7
   UDP-N-acetylglucosamine + Phosphoenolpyruvate <-> Phosphate + H+ + UDP-N-acetylglucosamine enolpyruvate  (cytosol)
   Genes: murA [PA4450]

8. UDP-N-acetylmuramate:NADP+ oxidoreductase (rxn02285), EC 1.1.1.158, 1.3.1.98
   NADPH + H+ + UDP-N-acetylglucosamine enolpyruvate -> NADP + UDP-MurNAc  (cytosol)
   Genes: murB [PA2977]

Genes: PA3758, glmU, glmM, wbpI, wbpM, murA, murB